GCA_900106755.1 (dienerlab/2026_strain_course): TCA cycle VII (acetate-producers)
Organism: an organism or community that the file does not name
29 reactions and 8 genes.

1. (S)-Malate:oxygen oxidoreductase (rxn00264_c0), EC 1.1.5.4
   O2 + L-Malate → H2O2 + Oxaloacetate  (cytosol)
   KEGG R00360; MetaNetX MNXR101715

2. acetyl-CoA:oxaloacetate C-acetyltransferase (thioester-hydrolysing) (rxn00256_c0), EC 2.3.3.3, 2.3.3.16, 2.3.3.1
   H2O + Acetyl-CoA + Oxaloacetate → H+ + CoA + Citrate  (cytosol)
   KEGG R00351; MetaNetX MNXR96920

3. citrate hydroxymutase (rxn00973_c0), EC 4.2.1.3
   Citrate ⇌ Isocitrate  (cytosol)
   Genes: FNNN01000002_1_139
   KEGG R01324; MetaNetX MNXR95384

4. Isocitrate:NADP+ oxidoreductase (decarboxylating) (rxn00198_c0), EC 1.1.1.42
   NADP + Isocitrate → CO2 + NADPH + 2-Oxoglutarate  (cytosol)
   Genes: FNNN01000002_1_140
   KEGG R00267; MetaNetX MNXR100781

5. 2-oxoglutarate synthase (rxn31312_c0), EC 1.2.7.3
   CO2 + H+ + Succinyl-CoA + 2 Reducedferredoxin ⇌ 2-Oxoglutarate + CoA + 2 Oxidizedferredoxin  (cytosol)
   Genes: FNNN01000022_1_54 and FNNN01000022_1_55

6. Isocitrate:NADP+ oxidoreductase (decarboxylating) (rxn01387_c0), EC 1.1.1.42
   NADP + Isocitrate ⇌ H+ + NADPH + Oxalosuccinate  (cytosol)
   Genes: FNNN01000002_1_140
   KEGG R01899; MetaNetX MNXR105340

7. oxalosuccinate carboxy-lyase (2-oxoglutarate-forming) (rxn00199_c0), EC 1.1.1.42
   H+ + Oxalosuccinate → CO2 + 2-Oxoglutarate  (cytosol)
   Genes: FNNN01000002_1_140
   KEGG R00268; MetaNetX MNXR105305

8. Isocitrate:NADP+ oxidoreductase (rxn15278_c0), EC 1.1.1.42
   NADP + D-threo-Isocitric acid ⇌ H+ + NADPH + Oxalosuccinate  (cytosol)
   Genes: FNNN01000002_1_140

9. Isocitrate:NADP+ oxidoreductase (rxn15279_c0), EC 1.1.1.42
   NADP + D-erythro-Isocitric acid ⇌ H+ + NADPH + Oxalosuccinate  (cytosol)
   Genes: FNNN01000002_1_140

10. isocitrate hydro-lyase (cis-aconitate-forming) (rxn01388_c0), EC 4.2.1.3
   Isocitrate ⇌ H2O + cis-Aconitate  (cytosol)
   Genes: FNNN01000002_1_139
   KEGG R01900; MetaNetX MNXR95387

11. citrate hydro-lyase (cis-aconitate-forming) (rxn00974_c0), EC 4.2.1.3
   Citrate ⇌ H2O + cis-Aconitate  (cytosol)
   Genes: FNNN01000002_1_139
   KEGG R01325; MetaNetX MNXR95386

12. isocitrate hydro-lyase (cis-aconitate-forming) (rxn15280_c0), EC 4.2.1.3
   D-threo-Isocitric acid ⇌ H2O + cis-Aconitate  (cytosol)
   Genes: FNNN01000002_1_139

13. isocitrate hydro-lyase (cis-aconitate-forming) (rxn15281_c0), EC 4.2.1.3
   D-erythro-Isocitric acid ⇌ H2O + cis-Aconitate  (cytosol)
   Genes: FNNN01000002_1_139

14. citrate hydroxymutase (rxn15171_c0), EC 4.2.1.3
   Citrate ⇌ D-threo-Isocitric acid  (cytosol)
   Genes: FNNN01000002_1_139

15. Isocitrate:NADP+ oxidoreductase (decarboxylating) (rxn15022_c0), EC 1.1.1.42
   NADP + D-threo-Isocitric acid → CO2 + NADPH + 2-Oxoglutarate  (cytosol)
   Genes: FNNN01000002_1_140

16. citrate hydroxymutase (rxn15172_c0), EC 4.2.1.3
   Citrate ⇌ D-erythro-Isocitric acid  (cytosol)
   Genes: FNNN01000002_1_139

17. Isocitrate:NADP+ oxidoreductase (decarboxylating) (rxn15023_c0), EC 1.1.1.42
   NADP + D-erythro-Isocitric acid → CO2 + NADPH + 2-Oxoglutarate  (cytosol)
   Genes: FNNN01000002_1_140

18. (S)-malate hydro-lyase (fumarate-forming) (rxn00799_c0), EC 4.2.1.2
   L-Malate ⇌ H2O + Fumarate  (cytosol)
   Genes: FNNN01000018_1_38 or FNNN01000020_1_85
   KEGG R01082; MetaNetX MNXR99705

19. fumarate reductase (rxn08527_c0), EC 1.3.5.1
   Fumarate + Menaquinol 8 → Succinate + Menaquinone 8  (cytosol)
   Genes: FNNN01000008_1_97

20. fumarate reductase complex (i.e. FRD, involved in anaerobic respiration, repressed in aerobic respiration) (rxn09272_c0), EC 1.3.5.1
   Succinate + Ubiquinone-8 → Fumarate + Ubiquinol-8  (cytosol)
   Genes: FNNN01000008_1_97

21. fumarate reductase (rxn08528_c0), EC 1.3.5.1
   Fumarate + 2-Demethylmenaquinol 8 → Succinate + 2-Demethylmenaquinone 8  (cytosol)
   Genes: FNNN01000008_1_97

22. Succinic dehydrogenase (rxn09417_c0), EC 1.3.5.1
   Succinate + Ubiquinone-6 → Fumarate + Ubiquinol-6  (cytosol)
   Genes: FNNN01000008_1_97

23. fumarate reductase (rxn10619_c0), EC 1.3.5.1
   Fumarate + Menaquinol6 → Succinate + Menaquinone6  (cytosol)
   Genes: FNNN01000008_1_97

24. succinate dehydrogenase (menaquinol 7:0 proton) (rxn13706_c0), EC 1.3.5.1
   Fumarate [cytosol] + mql7 [extracellular space] ⇌ Succinate [cytosol] + Menaquinone 7 [extracellular space]
   Genes: FNNN01000008_1_97

25. RXN-8807 (rxn25164_c0), EC 2.8.3.18
   Acetyl-CoA + Succinate ⇌ Acetate + Succinyl-CoA  (cytosol)
   Genes: FNNN01000008_1_106

26. MDH4 (rxn10985_c0), EC 1.1.5.4
   L-Malate + Menaquinone6 → Oxaloacetate + Menaquinol6  (cytosol)

27. succinate dehydrogenase (methylmenaquinol 7: 0proton) (rxn13707_c0), EC 1.3.5.1
   Fumarate [cytosol] + methymenaquinol 7 [extracellular space] → Succinate [cytosol] + methylmenaquinone 7 [extracellular space]
   Genes: FNNN01000008_1_97

28. Malate dehydrogenase (menaquinone 8 as acceptor) (rxn08901_c0), EC 1.1.5.4
   L-Malate + Menaquinone 8 → Oxaloacetate + Menaquinol 8  (cytosol)

29. FAD-dependent malate dehydrogenase (rxn08900_c0), EC 1.1.5.4
   L-Malate + Ubiquinone-8 → Oxaloacetate + Ubiquinol-8  (cytosol)

Genes: FNNN01000002_1_140, FNNN01000018_1_38, FNNN01000020_1_85, FNNN01000002_1_139, FNNN01000008_1_97, FNNN01000008_1_106, FNNN01000022_1_54, FNNN01000022_1_55